Pentose and glucuronate interconversions in [Eubacterium] sp. CAG:603 & sp.  2789STDY5608818 (metagenomic species pangenome msp_0493)
Subsystem of Gut microbiome atlas model msp_0493, a genome-scale metabolic model of [Eubacterium] sp. CAG:603 & sp.  2789STDY5608818 (metagenomic species pangenome msp_0493). It holds 12 reactions.
The model file names no subsystems; reactions are grouped by the subsystem or pathway that their identifiers have in BiGG, VMH, KEGG or MetaCyc, so a group may be only a fragment of its pathway.

- H2O + NADP + 2,5-Dioxopentanoate → NADPH + 2-Oxoglutarate + 2 H+ in the cytosol. 2,5-dioxopentanoate:NADP+ 5-oxidoreductase (EC 1.2.1.26), no gene assigned.
- UTP + Glucose-1-phosphate ⇌ PPi + UDP-glucose in the cytosol. UTP:alpha-D-glucose-1-phosphate uridylyltransferase (EC 2.7.7.9), no gene assigned.
- H2O + 2 NAD + UDP-glucose → 2 NADH + 3 H+ + UDPglucuronate in the cytosol. UDPglucose:NAD+ oxidoreductase (EC 1.1.1.22), no gene assigned.
- NAD + Xylose ⇌ NADH + H+ + D-Xylonolactone in the cytosol. D-xylose:NAD+ 1-oxidoreductase (EC 1.1.1.175, 1.1.1.121), no gene assigned.
- NADP + Xylose ⇌ NADPH + H+ + D-Xylonolactone in the cytosol. D-xylose:NADP+ 1-oxidoreductase (EC 1.1.1.179), no gene assigned.
- ATP + D-Ribulose → ADP + D-Ribulose5-phosphate in the cytosol. ATP:D-ribulose 5-phosphotransferase (EC 2.7.1.16, 2.7.1.47), no gene assigned.
- NADH + H+ + D-Lyxulose → NAD + Xylitol in the cytosol. Xylitol:NAD+ 2-oxidoreductase (D-xylulose-forming) (EC 1.1.1.9), no gene assigned.
- D-Galacturonate ⇌ D-Tagaturonate in the cytosol. D-Galacturonate ketol-isomerase (EC 5.3.1.12), no gene assigned.
- ATP + L-Ribulose → ADP + L-ribulose-5-phosphate in the cytosol. ATP:L-ribulose 5-phosphotransferase (EC 2.7.1.16), no gene assigned.
- NAD + D-Mannonate ⇌ NADH + H+ + D-Fructuronate in the cytosol. D-Mannonate:NAD+ 5-oxidoreductase (EC 1.1.1.57), no gene assigned.
- Glucuronate ⇌ D-Fructuronate in the cytosol. D-Glucuronate ketol-isomerase (EC 5.3.1.12), no gene assigned.
- H2O + Glucuronide → Alcohol + Glucuronate in the cytosol. beta-D-Glucuronoside glucuronosohydrolase (EC 3.2.1.31), no gene assigned.